Cardiolipin Biosynthesis CL(11:0/i-13:0/14:0/a-21:0) (SMP0261545)

Organism: Mus musculus
Category: Metabolite Pathway / Metabolic

Description
Cardiolipin (CL) is an important component of the inner mitochondrial membrane where it constitutes about 20% of the total lipid composition. It is essential for the optimal function of numerous enzymes that are involved in mitochondrial energy metabolism (Wikipedia). Cardiolipin biosynthesis occurs mainly in the mitochondria, but there also exists an alternative synthesis route for CDP-diacylglycerol that takes place in the endoplasmic reticulum. This second route may supplement this pathway. All membrane-localized enzymes are coloured dark green in the image. First, dihydroxyacetone phosphate (or glycerone phosphate) from glycolysis is used by the cytosolic enzyme glycerol-3-phosphate dehydrogenase [NAD(+)] to synthesize sn-glycerol 3-phosphate. Second, the mitochondrial outer membrane enzyme glycerol-3-phosphate acyltransferase esterifies an acyl-group to the sn-1 position of sn-glycerol 3-phosphate to form 1-acyl-sn-glycerol 3-phosphate (lysophosphatidic acid or LPA). Third, the enzyme 1-acyl-sn-glycerol-3-phosphate acyltransferase converts LPA into phosphatidic acid (PA or 1,2-diacyl-sn-glycerol 3-phosphate) by esterifying an acyl-group to the sn-2 position of the glycerol backbone. PA is then transferred to the inner mitochondrial membrane to continue cardiolipin synthesis. Fourth, magnesium-dependent phosphatidate cytidylyltransferase catalyzes the conversion of PA into CDP-diacylglycerol. Fifth, CDP-diacylglycerol--glycerol-3-phosphate 3-phosphatidyltransferase synthesizes phosphatidylglycerophosphate (PGP). Sixth, phosphatidylglycerophosphatase and protein-tyrosine phosphatase dephosphorylates PGP to form phosphatidylglycerol (PG). Last, cardiolipin synthase catalyzes the synthesis of cardiolipin by transferring a phosphatidyl group from a second CDP-diacylglycerol to PG. It requires a divalent metal cation cofactor.

Proteins
Glycerol-3-phosphate dehydrogenase [NAD(+)], cytoplasmic (Gpd1, P13707); Glycerol-3-phosphate dehydrogenase [NAD(+)], cytoplasmic (Gpd1, Q5DTS5); 1-Acyl-sn-glycerol-3-phosphate acyltransferase epsilon (Agpat5, Q9D1E8); 1-acyl-sn-glycerol-3-phosphate acyltransferase epsilon (Agpat5, Q8CGN6); Phosphatidate cytidylyltransferase 2 (Cds2, Q99L43); Phosphatidate cytidylyltransferase 2 (Cds2, Q6NSU1); CDP-diacylglycerol--glycerol-3-phosphate 3-phosphatidyltransferase, mitochondrial (Pgs1, Q8BHF7); CDP-diacylglycerol--glycerol-3-phosphate 3-phosphatidyltransferase, mitochondrial (Pgs1, Q8R4R7); Phosphatidylglycerophosphatase and protein-tyrosine phosphatase 1 (Ptpmt1, Q66GT5); Phosphatidylglycerophosphatase and protein-tyrosine phosphatase 1 (Ptpmt1, Q9D622); Glycerol-3-phosphate acyltransferase; Cardiolipin synthase

Genes in the diagram
Gpam, Crls1

Metabolites
Coenzyme A; Cytidine monophosphate; Cytidine triphosphate; Dihydroxyacetone phosphate; Glycerol 3-phosphate; Hydrogen Ion; Isotridecanoyl-CoA; NAD; NADH; PG(16:0/16:0); Phosphate; Pyrophosphate; Undecanoyl-CoA; Water

Reactions among these elements
1. Dihydroxyacetone phosphate + NADH => Glycerol 3-phosphate + NAD; catalysed by Glycerol-3-phosphate dehydrogenase [NAD(+)], cytoplasmic (Gpd1)

References
PMID 3027100, PMID 3755721, PMID 3015943, PMID 1721057, PMID 16682971, PMID 16141072